One subsystem of curated_model_2017_09_19_15:38:26 (gulermalaria/iPfal17_curation), a genome-scale metabolic model of an organism or community that the file does not name: 82 reactions and 16 genes.
The model file names no subsystems; reactions are grouped by the subsystem or pathway that their identifiers have in BiGG, VMH, KEGG or MetaCyc, so a group may be only a fragment of its pathway.

1. 4 aminobutyrate reversible transport in via proton symport
   4_Aminobutanoate [extracellular] + H [extracellular] ⇌ 4_Aminobutanoate [cytoplasm] + H [cytoplasm]

2. Acetaldehyde reversible transport
   Acetaldehyde [extracellular] ⇌ Acetaldehyde [cytoplasm]

3. Acetate reversible transport via proton symport
   Acetate [extracellular] + H [extracellular] ⇌ Acetate [cytoplasm] + H [cytoplasm]

4. Choline uniport
   Choline [extracellular] ⇌ Choline [cytoplasm]
   Genes: PFL0620c

5. Citrate reversible transport via symport
   Citrate [extracellular] + H [extracellular] ⇌ Citrate [cytoplasm] + H [cytoplasm]

6. CO2 transporter via diffusion
   CO2 [extracellular] ⇌ CO2 [cytoplasm]

7. D LACt2
   H [extracellular] + D_Lactate [extracellular] ⇌ H [cytoplasm] + D_Lactate [cytoplasm]

8. Iron  II  transport
   Fe2 [extracellular] → Fe2 [cytoplasm]
   Genes: PFF0450c

9. Formate transport via diffusion
   Formate [extracellular] ⇌ Formate [cytoplasm]

10. D glucosamine 6 phosphate reversible uniport
   D Glucosamine 6 phosphate [extracellular] ⇌ D Glucosamine 6 phosphate [cytoplasm]

11. Glucosamine transport (uniport)
   D_Glucosamine [extracellular] ⇌ D_Glucosamine [cytoplasm]

12. Glycocholate transport via bicarbonate countertransport
   lycocholate [extracellular] + Bicarbonate [cytoplasm] ⇌ lycocholate [cytoplasm] + Bicarbonate [extracellular]

13. Glycerol transport via channel
   Glycerol [cytoplasm] ⇌ Glycerol [extracellular]
   Genes: PF11_0338

14. Hydrogen peroxide transport via diffusion
   Hydrogen_peroxide [extracellular] ⇌ Hydrogen_peroxide [cytoplasm]

15. H2O transport via diffusion
   H2O [extracellular] ⇌ H2O [cytoplasm]
   Genes: PF11_0338

16. Maltose transport (uniport)
   Maltose [extracellular] ⇌ Maltose [cytoplasm]

17. Methylglyoxal transport (cytosol to extracellular)
   Methylglyoxal [cytoplasm] → Methylglyoxal [extracellular]

18. Ammonia reversible transport
   Ammonium [extracellular] ⇌ Ammonium [cytoplasm]
   Genes: PF11_0338

19. NO transport (diffusion)
   Nitric_oxide [extracellular] ⇌ Nitric_oxide [cytoplasm]

20. O2 transport  diffusion
   O2 [extracellular] ⇌ O2 [cytoplasm]

21. Octanoate transport via diffusion
   octanoate n C80 [extracellular] ⇌ octanoate n C80 [cytoplasm]

22. Putrescine transport in via proton symport, reversible
   H [extracellular] + Putrescine [extracellular] → H [cytoplasm] + Putrescine [cytoplasm]

23. SBT Dt
   D_Sorbitol [extracellular] ⇌ D_Sorbitol [cytoplasm]

24. Sulfate transport via bicarbonate countertransport
   2 Bicarbonate [cytoplasm] + Sulfate [extracellular] → 2 Bicarbonate [extracellular] + Sulfate [cytoplasm]

25. Sulfate irreversible uniport
   Sulfate [extracellular] → Sulfate [cytoplasm]

26. Spermidine transport
   H [extracellular] + Spermidine [extracellular] → H [cytoplasm] + Spermidine [cytoplasm]

27. Succinate transport via proton symport
   H [extracellular] + Succinate [extracellular] ⇌ H [cytoplasm] + Succinate [cytoplasm]

28. Urea transport via facilitate diffusion
   Urea [extracellular] ⇌ Urea [cytoplasm]

29. L alanine reversible transport via proton symport
   L_Alanine [extracellular] + H [extracellular] ⇌ L_Alanine [cytoplasm] + H [cytoplasm]
   Genes: PFF1430c or PFL0420w or PFL1515c or PFB0435c or PFE0775c or PF11_0334

30. L-alanine/glutamine reversible exchange
   L_Alanine [extracellular] + L_Glutamine [cytoplasm] ⇌ L_Alanine [cytoplasm] + L_Glutamine [extracellular]
   Genes: PFF1430c or PFL0420w or PFL1515c or PFB0435c or PFE0775c or PF11_0334

31. L-alanine/glycine reversible exchange
   L_Alanine [extracellular] + Glycine [cytoplasm] ⇌ L_Alanine [cytoplasm] + Glycine [extracellular]
   Genes: PFF1430c or PFL0420w or PFL1515c or PFB0435c or PFE0775c or PF11_0334

32. Glycine reversible transport via proton symport
   Glycine [extracellular] + H [extracellular] ⇌ Glycine [cytoplasm] + H [cytoplasm]
   Genes: PFF1430c or PFL0420w or PFL1515c or PFB0435c or PFE0775c or PF11_0334

33. L-Serine/Glycine reversible exchange
   Glycine [cytoplasm] + L_Serine [extracellular] ⇌ Glycine [extracellular] + L_Serine [cytoplasm]
   Genes: PFF1430c or PFL0420w or PFL1515c or PFB0435c or PFE0775c or PF11_0334

34. L-threonine/glycine reversible exchange
   Glycine [cytoplasm] + L_Threonine [extracellular] ⇌ Glycine [extracellular] + L_Threonine [cytoplasm]
   Genes: PFF1430c or PFL0420w or PFL1515c or PFB0435c or PFE0775c or PF11_0334

35. L-threonine/glycine reversible exchange
   L_Glutamine [cytoplasm] + L_Threonine [extracellular] ⇌ L_Glutamine [extracellular] + L_Threonine [cytoplasm]
   Genes: PFF1430c or PFL0420w or PFL1515c or PFB0435c or PFE0775c or PF11_0334

36. L-cysteine/L-glutamine reversible exchanger
   L_Cysteine [extracellular] + L_Glutamine [cytoplasm] ⇌ L_Cysteine [cytoplasm] + L_Glutamine [extracellular]
   Genes: PFF1430c or PFL0420w or PFL1515c or PFB0435c or PFE0775c or PF11_0334

37. L cysteine reversible transport via proton symport
   L_Cysteine [extracellular] + H [extracellular] ⇌ L_Cysteine [cytoplasm] + H [cytoplasm]
   Genes: PFF1430c or PFL0420w or PFL1515c or PFB0435c or PFE0775c or PF11_0334

38. L glutamine reversible transport via proton symport
   L_Glutamine [extracellular] + H [extracellular] ⇌ L_Glutamine [cytoplasm] + H [cytoplasm]
   Genes: PFF1430c or PFL0420w or PFL1515c or PFB0435c or PFE0775c or PF11_0334

39. L-Serine/Glutamine reversible exchange
   L_Glutamine [cytoplasm] + L_Serine [extracellular] ⇌ L_Glutamine [extracellular] + L_Serine [cytoplasm]
   Genes: PFF1430c or PFL0420w or PFL1515c or PFB0435c or PFE0775c or PF11_0334

40. L-cystine/glycine exchanger (cystine in)
   L-Cystine [extracellular] + L_Serine [cytoplasm] → L-Cystine [cytoplasm] + L_Serine [extracellular]
   Genes: PFF1430c or PFL0420w or PFL1515c or PFB0435c or PFE0775c or PF11_0334

41. S adenosyl L methionine transport in via proton symport
   S Adenosyl L methionine [extracellular] + H [extracellular] → S Adenosyl L methionine [cytoplasm] + H [cytoplasm]
   Genes: PFF1430c or PFL0420w or PFL1515c or PFB0435c or PFE0775c or PF11_0334

42. L arganine reversible transport via proton symport
   L_Arginine [extracellular] + H [extracellular] ⇌ L_Arginine [cytoplasm] + H [cytoplasm]
   Genes: PFF1430c or PFL0420w or PFL1515c or PFB0435c or PFE0775c or PF11_0334

43. L-cystine/L-glutamate exchanger
   L-Cystine [extracellular] + L_Glutamate [cytoplasm] → L-Cystine [cytoplasm] + L_Glutamate [extracellular]
   Genes: PFF1430c or PFL0420w or PFL1515c or PFB0435c or PFE0775c or PF11_0334

44. Methionine/Leucine exchange (Met in)
   L_Leucine [cytoplasm] + L_Methionine [extracellular] → L_Leucine [extracellular] + L_Methionine [cytoplasm]
   Genes: PFF1430c or PFL0420w or PFL1515c or PFB0435c or PFE0775c or PF11_0334

45. L methionine reversible transport via proton symport
   H [extracellular] + L_Methionine [extracellular] ⇌ H [cytoplasm] + L_Methionine [cytoplasm]
   Genes: PFF1430c or PFL0420w or PFL1515c or PFB0435c or PFE0775c or PF11_0334

46. L proline reversible transport via proton symport
   H [extracellular] + L_Proline [extracellular] ⇌ H [cytoplasm] + L_Proline [cytoplasm]
   Genes: PFF1430c or PFL0420w or PFL1515c or PFB0435c or PFE0775c or PF11_0334

47. Adenosine facilated transport in cytosol
   Adenosine [extracellular] ⇌ Adenosine [cytoplasm]
   Genes: PFA0160c or MAL8P1_32 or PF13_0252 or PF14_0662

48. CAMP transport (ATP-dependent)
   ATP [cytoplasm] + cAMP [cytoplasm] + H2O [cytoplasm] → ADP [cytoplasm] + cAMP [extracellular] + H [cytoplasm] + Phosphate [cytoplasm]
   Genes: PFA0160c or MAL8P1_32 or PF13_0252 or PF14_0662

49. CGMP transport (ATP-dependent)
   3 5 Cyclic GMP [cytoplasm] + ATP [cytoplasm] + H2O [cytoplasm] → 3 5 Cyclic GMP [extracellular] + ADP [cytoplasm] + H [cytoplasm] + Phosphate [cytoplasm]
   Genes: PFA0160c or MAL8P1_32 or PF13_0252 or PF14_0662

50. Deoxyadenosine transport via diffusion
   Deoxyadenosine [extracellular] ⇌ Deoxyadenosine [cytoplasm]
   Genes: PFA0160c or MAL8P1_32 or PF13_0252 or PF14_0662

51. Deoyguanosine transport via diffusion
   Deoxyguanosine [extracellular] ⇌ Deoxyguanosine [cytoplasm]
   Genes: PFA0160c or MAL8P1_32 or PF13_0252 or PF14_0662

52. Deoxyinosine transport via diffusion
   Deoxyinosine [extracellular] ⇌ Deoxyinosine [cytoplasm]
   Genes: PFA0160c or MAL8P1_32 or PF13_0252 or PF14_0662

53. Guanosine facilated transport in cytosol
   Guanosine [extracellular] ⇌ Guanosine [cytoplasm]
   Genes: PFA0160c or MAL8P1_32 or PF13_0252 or PF14_0662

54. Guanine transport
   Guanine [extracellular] ⇌ Guanine [cytoplasm]
   Genes: PFA0160c or MAL8P1_32 or PF13_0252 or PF14_0662

55. Hypoxanthine transport
   Hypoxanthine [extracellular] ⇌ Hypoxanthine [cytoplasm]
   Genes: PFA0160c or MAL8P1_32 or PF13_0252 or PF14_0662

56. Inosine transport (diffusion)
   Inosine [extracellular] ⇌ Inosine [cytoplasm]
   Genes: PFA0160c or MAL8P1_32 or PF13_0252 or PF14_0662

57. PAP reversible uniport
   Adenosine 3 5 bisphosphate [extracellular] ⇌ Adenosine 3 5 bisphosphate [cytoplasm]
   Genes: PFA0160c or MAL8P1_32 or PF13_0252 or PF14_0662

58. Xanthine reversible transport
   Xanthine [extracellular] ⇌ Xanthine [cytoplasm]
   Genes: PFA0160c or MAL8P1_32 or PF13_0252 or PF14_0662

59. NACUP
   Nicotinate [extracellular] → Nicotinate [cytoplasm]

60. Pantothenate reversible transport via proton symport
   H [extracellular] + R_Pantothenate [extracellular] ⇌ H [cytoplasm] + R_Pantothenate [cytoplasm]
   Genes: PF11_0059

61. Pyridoxamine transport via diffusion
   Pyridoxamine [extracellular] ⇌ Pyridoxamine [cytoplasm]

62. Pyridoxine transport via diffusion
   Pyridoxine [extracellular] ⇌ Pyridoxine [cytoplasm]

63. Pyridoxal transport via diffusion
   Pyridoxal [extracellular] ⇌ Pyridoxal [cytoplasm]

64. Thiamine transport in via proton  antiport
   H [cytoplasm] + Thiamin [extracellular] ⇌ H [extracellular] + Thiamin [cytoplasm]

65. HDCAtr
   Hexadecanoate n C160 [extracellular] ⇌ Hexadecanoate n C160 [cytoplasm]

66. Fatty acid transport via diffusion
   hexacosanoate n C260 [extracellular] ⇌ hexacosanoate n C260 [cytoplasm]

67. INSTt2r
   H [extracellular] + myo_Inositol [extracellular] ⇌ H [cytoplasm] + myo_Inositol [cytoplasm]

68. OCDCAtr
   octadecanoate n C180 [extracellular] ⇌ octadecanoate n C180 [cytoplasm]

69. OCDCEAtr
   octadecenoate n C181 [extracellular] ⇌ octadecenoate n C181 [cytoplasm]

70. Cholesterol efflux (ATP depedent)
   ATP [cytoplasm] + holesterol [cytoplasm] + H2O [cytoplasm] ⇌ ADP [cytoplasm] + holesterol [extracellular] + H [cytoplasm] + Phosphate [cytoplasm]

71. Adenine transport via diffusion
   Adenine [extracellular] ⇌ Adenine [cytoplasm]
   Genes: PFA0160c or MAL8P1_32 or PF13_0252 or PF14_0662

72. Oxidized glutathione irreversible uniport
   Oxidized_glutathione [extracellular] → Oxidized_glutathione [cytoplasm]

73. PYRt2r
   H [cytoplasm] + Pyruvate [cytoplasm] → H [extracellular] + Pyruvate [extracellular]

74. D-fructose transport in via uniport
   D_Fructose [extracellular] ⇌ D_Fructose [cytoplasm]
   Genes: PFB0210c

75. Mannose transport (uniport)
   D_Mannose [extracellular] ⇌ D_Mannose [cytoplasm]
   Genes: PFB0210c

76. Phosphate reversible transport via symport
   Phosphate [extracellular] ⇌ Phosphate [cytoplasm]
   Genes: MAL13P1_206

77. Alpha ketoglutaratemalate transporter
   2_Oxoglutarate [cytoplasm] + L_Malate [extracellular] ⇌ 2_Oxoglutarate [extracellular] + L_Malate [cytoplasm]

78. 2 oxoglutarate reversible transport via symport
   2_Oxoglutarate [extracellular] + H [extracellular] ⇌ 2_Oxoglutarate [cytoplasm] + H [cytoplasm]

79. Oxalate transport via bicarbonate countertransport
   2 Bicarbonate [cytoplasm] + xalate [extracellular] → 2 Bicarbonate [extracellular] + xalate [cytoplasm]

80. Sulfate transport via oxalate countertransport (2:1)
   xalate [cytoplasm] + 2 Sulfate [extracellular] → xalate [extracellular] + 2 Sulfate [cytoplasm]

81. Arginine/Lysine exchanger (Arg in)
   L_Arginine [extracellular] + L_Lysine [cytoplasm] → L_Arginine [cytoplasm] + L_Lysine [extracellular]
   Genes: PFF1430c or PFL0420w or PFL1515c or PFB0435c or PFE0775c or PF11_0334

82. L lysine reversible transport via proton symport
   H [extracellular] + L_Lysine [extracellular] ⇌ H [cytoplasm] + L_Lysine [cytoplasm]
   Genes: PFF1430c or PFL0420w or PFL1515c or PFB0435c or PFE0775c or PF11_0334

Genes: PFL0620c, PFF0450c, PF11_0338, PFF1430c, PFL0420w, PFL1515c, PFB0435c, PFE0775c, PF11_0334, PFA0160c, MAL8P1_32, PF13_0252, PF14_0662, PF11_0059, PFB0210c, MAL13P1_206

Subsystem: Transport, extracellular